Porphyrin and chlorophyll metabolism in Campylobacter lari (strain RM2100 / D67 / ATCC BAA-1060)
Subsystem of Path2Models BMID000000141188, a genome-scale metabolic model of Campylobacter lari (strain RM2100 / D67 / ATCC BAA-1060). It holds 21 reactions and 25 genes.
The model assigns no subsystems; reactions are grouped by the KEGG pathway of their KEGG reaction, so a group may be only a fragment of its pathway. Arrows are two-way because the pipeline did not curate directions.

- 2 H(+) + heme b <=> Fe(2+) + Protoporphyrin in the intracellular. protoheme ferro-lyase (protoporphyrin-forming) (EC 4.99.1.1), encoded by Cla_0725 or Cla_1069 or MetaCyc_GH7X_1067_MONOMER. KEGG R00310.
- 4 H(+) + 4 Fe(2+) + dioxygen <=> 4 Fe(3+) + 2 H2O in the intracellular. Fe(II):oxygen oxidoreductase (EC 1.16.3.1), encoded by Cla_0804. KEGG R00078.
- 3 hydrogen peroxide + Protoporphyrin <=> protoporphyrinogen(2-) + 3 dioxygen in the intracellular. protoporphyrinogen-IX:oxygen oxidoreductase (EC 1.3.3.4), encoded by MetaCyc_GH7X_1563_MONOMER. KEGG R03222.
- 2 H(+) + dioxygen + coproporphyrinogen III(4-) <=> 2 CO(2) + 2 H2O + protoporphyrinogen(2-) in the intracellular. Coproporphyrinogen:oxygen oxidoreductase(decarboxylating) (EC 1.3.3.3), encoded by Cla_0667 or Cla_1131 or MetaCyc_GH7X_666_MONOMER or MetaCyc_GH7X_1561_MONOMER. KEGG R03220.
- 2 CO(2) + 2 5'-deoxyadenosine + protoporphyrinogen(2-) + 2 L-methionine zwitterion <=> 2 S-adenosyl-L-methionine + coproporphyrinogen III(4-) in the intracellular. coproporphyrinogen-III:S-adenosyl-L-methionine oxidoreductase(decarboxylating) (EC 1.3.99.22), encoded by Cla_0667 or Cla_1131 or MetaCyc_GH7X_666_MONOMER or MetaCyc_GH7X_1561_MONOMER or MetaCyc_GH7X_1129_MONOMER. KEGG R06895.
- S-adenosyl-L-homocysteine + magnesium-protoporphyrin IX 13-monomethyl ester <=> S-adenosyl-L-methionine + Mg-protoporphyrin in the intracellular. S-adenosyl-L-methionine:magnesium-protoporphyrin-IX O-methyltransferase (EC 2.1.1.11), no gene assigned. KEGG R04237.
- H2O + ATP + Mg(2+) + Protoporphyrin <=> 3 H(+) + ADP + phosphate + Mg-protoporphyrin in the intracellular. Magnesium-protoporphyrin IX chelatase (EC 6.6.1.1), encoded by MetaCyc_GH7X_1474_MONOMER. KEGG R03877.
- 4 H(+) + uroporphyrinogen III(8-) <=> 4 CO(2) + coproporphyrinogen III(4-) in the intracellular. Uroporphyrinogen-III carboxy-lyase (EC 4.1.1.37), encoded by Cla_0529 or MetaCyc_GH7X_528_MONOMER. KEGG R03197.
- 4 H(+) + uroporphyrinogen I <=> 4 CO(2) + coproporphyrinogen I in the intracellular. Uroporphyrinogen I carboxy-lyase (EC 4.1.1.37), encoded by Cla_0529 or MetaCyc_GH7X_528_MONOMER. KEGG R04972.
- H2O + NADP(+) + 131-hydroxy-magnesium-protoporphyrin IX 13-monomethyl ester <=> H(+) + dioxygen + NADPH + magnesium-protoporphyrin IX 13-monomethyl ester in the intracellular. magnesium-protoporphyrin-IX 13-monomethyl ester,NADPH:oxygen oxidoreductase (hydroxylating) (EC 1.14.13.81), no gene assigned. KEGG R06265.
- 2 H2O + NADP(+) + 131-oxo-magnesium-protoporphyrin IX 13-monomethyl ester <=> H(+) + dioxygen + NADPH + 131-hydroxy-magnesium-protoporphyrin IX 13-monomethyl ester in the intracellular. magnesium-protoporphyrin-IX 13-monomethyl ester,NADPH:oxygen oxidoreductase (hydroxylating) (EC 1.14.13.81), no gene assigned. KEGG R06266.
- 2 H2O + NADP(+) + divinyl protochlorophyllide a <=> H(+) + dioxygen + NADPH + 131-oxo-magnesium-protoporphyrin IX 13-monomethyl ester in the intracellular. magnesium-protoporphyrin-IX 13-monomethyl ester,NADPH:oxygen oxidoreductase (hydroxylating) (EC 1.14.13.81), no gene assigned. KEGG R06267.
- H2O + uroporphyrinogen III(8-) <=> preuroporphyrinogen(8-) in the intracellular. Hydroxymethylbilane hydro-lyase(cyclizing) (EC 4.2.1.75), encoded by Cla_1121. KEGG R03165.
- H2O + 4 porphobilinogen(1-) <=> 4 NH4(+) + preuroporphyrinogen(8-) in the intracellular. porphobilinogen:(4-[2-carboxyethyl]-3-[carboxymethyl]pyrrol-2-yl)methyltransferase (hydrolysing) (EC 2.5.1.61, 4.2.1.24, 4.3.1.8), encoded by Cla_0767. KEGG R00084.
- H(+) + 2 H2O + porphobilinogen(1-) <=> 2 5-aminolevulinate in the intracellular. 5-aminolevulinate hydro-lyase (adding 5-aminolevulinate and cyclizing; porphobilinogen-forming) (EC 4.2.1.24), encoded by Cla_1129 or MetaCyc_GH7X_1127_MONOMER. KEGG R00036.
- 5-aminolevulinate <=> (S)-4-amino-5-oxopentanoic acid zwitterion in the intracellular. (S)-4-Amino-5-oxopentanoate 4,5-aminomutase (EC 5.4.3.8), encoded by Cla_0579 or MetaCyc_GH7X_578_MONOMER. KEGG R02272.
- H(+) + NADPH + L-glutamyl-tRNA(Glu) <=> (S)-4-amino-5-oxopentanoic acid zwitterion + NADP(+) + tRNA(Glu) in the intracellular. L-glutamate-semialdehyde: NADP+ oxidoreductase(L-glutamyl-tRNA(Glu)-forming) (EC 1.2.1.70), encoded by Cla_0770 or MetaCyc_GH7X_769_MONOMER. KEGG R04109.
- H(+) + NADPH + monovinyl protochlorophyllide a <=> NADP(+) + chlorophyllide a in the intracellular. Chlorophyllide-a:NADP+ 7,8-oxidoreductase (EC 1.3.1.33), no gene assigned. KEGG R03845.
- reduced ferredoxin + 2 ATP + chlorophyllide a <=> oxidized ferredoxin + 2 ADP + 2 phosphate + monovinyl protochlorophyllide a in the intracellular. ATP-dependent ferredoxin:protochlorophyllide-a 7,8-oxidoreductase (EC 1.3.7.7), no gene assigned. KEGG R06282.
- H(+) + NADPH + divinyl protochlorophyllide a <=> NADP(+) + monovinyl protochlorophyllide a in the intracellular. chlorophyllide-a:NADP+ oxidoreductase (EC 1.3.1.33, 1.3.1.75), no gene assigned. KEGG R06896.
- ATP + L-glutamate + tRNA(Glu) <=> diphosphate(3-) + AMP + L-glutamyl-tRNA(Glu) in the intracellular. L-glutamate:tRNA(Glu) ligase (AMP-forming) (EC 6.1.1.17, 6.1.1.24), encoded by Cla_0717 or Cla_1293 or MetaCyc_GH7X_716_MONOMER or MetaCyc_GH7X_1291_MONOMER. KEGG R05578.